A KEGG organism pathway
Organism: Streptomyces fradiae (Prokaryotes > Bacteria > Actinomycetota > Streptomyces)
Derived from the reference map by orthology, which does not show that the pathway is active here.
Only part of this genome's gene assignments is listed here. (part 4 of 8)

Reaction sequence 52
6. 2-C-Methyl-D-erythritol 2,4-cyclodiphosphate <=> 1-Hydroxy-2-methyl-2-butenyl 4-diphosphate. 2-C-Methyl-D-erythritol 2,4-cyclodiphosphate + 2 Reduced ferredoxin <=> 1-Hydroxy-2-methyl-2-butenyl 4-diphosphate + H2O + 2 Oxidized ferredoxin (R08689, EC 1.17.7.1). Catalysed by (E)-4-hydroxy-3-methylbut-2-enyl-diphosphate synthase: CP974_22760. Alternatively: 1-Hydroxy-2-methyl-2-butenyl 4-diphosphate + H2O + Oxidized flavodoxin <=> 2-C-Methyl-D-erythritol 2,4-cyclodiphosphate + Reduced flavodoxin (R10859, EC 1.17.7.3). Catalysed by (E)-4-hydroxy-3-methylbut-2-enyl-diphosphate synthase: CP974_22760.
7. 1-Hydroxy-2-methyl-2-butenyl 4-diphosphate <=> Isopentenyl diphosphate. 1-Hydroxy-2-methyl-2-butenyl 4-diphosphate + 2 Reduced ferredoxin + 2 H+ <=> Isopentenyl diphosphate + 2 Oxidized ferredoxin + H2O (R05884, EC 1.17.7.4). Catalysed by 4-hydroxy-3-methylbut-2-en-1-yl diphosphate reductase: CP974_20030.
8. Isopentenyl diphosphate <=> Dimethylallyl diphosphate (R01123, EC 5.3.3.2). Catalysed by isopentenyl-diphosphate Delta-isomerase: CP974_26870.

Reaction sequence 53 (genes listed for only part of it)
1. Phenylacetic acid <=> Phenylacetyl-CoA. ATP + Phenylacetic acid + CoA <=> AMP + Diphosphate + Phenylacetyl-CoA (R02539, EC 6.2.1.30). Catalysed by phenylacetate-CoA ligase: paaF (CP974_00700).
2. Phenylacetyl-CoA <=> 2-(1,2-Epoxy-1,2-dihydrophenyl)acetyl-CoA. Phenylacetyl-CoA + Oxygen + NADPH + H+ <=> 2-(1,2-Epoxy-1,2-dihydrophenyl)acetyl-CoA + H2O + NADP+ (R09838, EC 1.14.13.149). Catalysed by ring-1,2-phenylacetyl-CoA epoxidase subunit PaaA: CP974_14680; ring-1,2-phenylacetyl-CoA epoxidase subunit PaaB: CP974_14685; ring-1,2-phenylacetyl-CoA epoxidase subunit PaaC: paaI (CP974_14690); ring-1,2-phenylacetyl-CoA epoxidase subunit PaaD: paaJ (CP974_14695).
3. 2-(1,2-Epoxy-1,2-dihydrophenyl)acetyl-CoA <=> 2-Oxepin-2(3H)-ylideneacetyl-CoA (R09837, EC 5.3.3.18). Catalysed by 2-(1,2-epoxy-1,2-dihydrophenyl)acetyl-CoA isomerase: CP974_20375.
4. 2-Oxepin-2(3H)-ylideneacetyl-CoA <=> 3-Oxo-5,6-dehydrosuberyl-CoA semialdehyde. Reaction R09836.
5. 3-Oxo-5,6-dehydrosuberyl-CoA semialdehyde <=> 3-Oxo-5,6-dehydrosuberyl-CoA. Reaction R09820.
6. 3-Oxo-5,6-dehydrosuberyl-CoA <=> 5-Carboxy-2-pentenoyl-CoA. 3-Oxo-5,6-dehydrosuberyl-CoA + CoA <=> 5-Carboxy-2-pentenoyl-CoA + Acetyl-CoA (R09839, EC 2.3.1.223). Catalysed by 2-(1,2-epoxy-1,2-dihydrophenyl)acetyl-CoA isomerase: CP974_20375.
7. 5-Carboxy-2-pentenoyl-CoA <=> (3S)-3-Hydroxyadipyl-CoA. 5-Carboxy-2-pentenoyl-CoA + H2O <=> (3S)-3-Hydroxyadipyl-CoA (R06942, EC 4.2.1.17). Catalysed by enoyl-CoA hydratase: CP974_21785; 3-hydroxyacyl-CoA dehydrogenase / enoyl-CoA hydratase / 3-hydroxybutyryl-CoA epimerase: CP974_26770.
8. (3S)-3-Hydroxyadipyl-CoA <=> 3-Oxoadipyl-CoA. (3S)-3-Hydroxyadipyl-CoA + NAD+ <=> 3-Oxoadipyl-CoA + NADH + H+ (R06941, EC 1.1.1.157, 1.1.1.35). Catalysed by 3-hydroxybutyryl-CoA dehydrogenase: CP974_04360, CP974_14655, CP974_21485, CP974_26310; 3-hydroxyacyl-CoA dehydrogenase / enoyl-CoA hydratase / 3-hydroxybutyryl-CoA epimerase: CP974_26770.
9. 3-Oxoadipyl-CoA <=> Succinyl-CoA. Succinyl-CoA + Acetyl-CoA <=> CoA + 3-Oxoadipyl-CoA (R00829, EC 2.3.1.16). Catalysed by acetyl-CoA acyltransferase: CP974_24880.

Reaction sequence 54 (genes listed for only part of it)
1. Phosphoenolpyruvate + D-Erythrose 4-phosphate <=> 2-Dehydro-3-deoxy-D-arabino-heptonate 7-phosphate. Phosphoenolpyruvate + D-Erythrose 4-phosphate + H2O <=> 2-Dehydro-3-deoxy-D-arabino-heptonate 7-phosphate + Orthophosphate (R01826, EC 2.5.1.54). Catalysed by 3-deoxy-7-phosphoheptulonate synthase: CP974_07160, CP974_28845.
2. 2-Dehydro-3-deoxy-D-arabino-heptonate 7-phosphate <=> 3-Dehydroquinate. 2-Dehydro-3-deoxy-D-arabino-heptonate 7-phosphate <=> 3-Dehydroquinate + Orthophosphate (R03083, EC 4.2.3.4). Catalysed by 3-dehydroquinate synthase: CP974_03875.
3. 3-Dehydroquinate <=> 3-Dehydroshikimate. 3-Dehydroquinate <=> 3-Dehydroshikimate + H2O (R03084, EC 4.2.1.10). Catalysed by 3-dehydroquinate dehydratase II: aroQ (CP974_03870).
4. 3-Dehydroshikimate <=> Shikimate. Reaction R02413.
5. Shikimate <=> Shikimate 3-phosphate. ATP + Shikimate <=> ADP + Shikimate 3-phosphate (R02412, EC 2.7.1.71). Catalysed by shikimate kinase: CP974_03880, CP974_28820.
6. Shikimate 3-phosphate <=> 5-O-(1-Carboxyvinyl)-3-phosphoshikimate. Phosphoenolpyruvate + Shikimate 3-phosphate <=> Orthophosphate + 5-O-(1-Carboxyvinyl)-3-phosphoshikimate (R03460, EC 2.5.1.19). Catalysed by 3-phosphoshikimate 1-carboxyvinyltransferase: aroA (CP974_20760), aroA (CP974_28830).
7. 5-O-(1-Carboxyvinyl)-3-phosphoshikimate <=> Chorismate. 5-O-(1-Carboxyvinyl)-3-phosphoshikimate <=> Chorismate + Orthophosphate (R01714, EC 4.2.3.5). Catalysed by chorismate synthase: aroC (CP974_03885), aroC (CP974_28825).

Reaction sequence 55
1. Chorismate <=> Anthranilate. Chorismate + Ammonia <=> Anthranilate + Pyruvate + H2O (R00985, EC 4.1.3.27). Catalysed by anthranilate synthase component I: CP974_06780. Alternatively: Chorismate + L-Glutamine <=> Anthranilate + Pyruvate + L-Glutamate (R00986, EC 4.1.3.27). Catalysed by anthranilate synthase component I: CP974_06780.
2. Anthranilate <=> N-(5-Phospho-D-ribosyl)anthranilate. N-(5-Phospho-D-ribosyl)anthranilate + Diphosphate <=> Anthranilate + 5-Phospho-alpha-D-ribose 1-diphosphate (R01073, EC 2.4.2.18). Catalysed by anthranilate phosphoribosyltransferase: trpD (CP974_07300).
3. N-(5-Phospho-D-ribosyl)anthranilate <=> 1-(2-Carboxyphenylamino)-1-deoxy-D-ribulose 5-phosphate (R03509, EC 5.3.1.24). Catalysed by phosphoribosylanthranilate isomerase: CP974_25340; phosphoribosyl isomerase A: priA.
4. 1-(2-Carboxyphenylamino)-1-deoxy-D-ribulose 5-phosphate <=> Indoleglycerol phosphate. 1-(2-Carboxyphenylamino)-1-deoxy-D-ribulose 5-phosphate <=> Indoleglycerol phosphate + CO2 + H2O (R03508, EC 4.1.1.48). Catalysed by indole-3-glycerol phosphate synthase: trpC (CP974_06760).
5. Indoleglycerol phosphate <=> L-Tryptophan. L-Serine + Indoleglycerol phosphate <=> L-Tryptophan + D-Glyceraldehyde 3-phosphate + H2O (R02722, EC 4.2.1.20). Catalysed by tryptophan synthase alpha chain: CP974_06745; tryptophan synthase beta chain: trpB (CP974_06750).

Reaction sequence 56
1. L-Glutamine <=> Carbamoyl phosphate. Reaction R00575 (CP974_03815, CP974_03820), as in step 2 of reaction sequence 23.
2. Carbamoyl phosphate <=> N-Carbamoyl-L-aspartate. Carbamoyl phosphate + L-Aspartate <=> Orthophosphate + N-Carbamoyl-L-aspartate (R01397, EC 2.1.3.2). Catalysed by aspartate carbamoyltransferase catalytic subunit: CP974_03835.
3. N-Carbamoyl-L-aspartate <=> (S)-Dihydroorotate. (S)-Dihydroorotate + H2O <=> N-Carbamoyl-L-aspartate (R01993, EC 3.5.2.3). Catalysed by dihydroorotase: CP974_03830.
4. (S)-Dihydroorotate <=> Orotate. (S)-Dihydroorotate + Quinone <=> Orotate + Hydroquinone (R01868, EC 1.3.5.2). Catalysed by dihydroorotate dehydrogenase: CP974_03810.
5. Orotate + 5-Phospho-alpha-D-ribose 1-diphosphate <=> Orotidine 5'-phosphate. Orotidine 5'-phosphate + Diphosphate <=> Orotate + 5-Phospho-alpha-D-ribose 1-diphosphate (R01870, EC 2.4.2.10). Catalysed by orotate phosphoribosyltransferase: CP974_16020.
6. Orotidine 5'-phosphate <=> UMP. Orotidine 5'-phosphate <=> UMP + CO2 (R00965, EC 4.1.1.23). Catalysed by orotidine-5'-phosphate decarboxylase: pyrF (CP974_03805).

Reaction sequence 57
1. 5-Amino-6-(1-D-ribitylamino)uracil <=> 5-Amino-5-(4-hydroxybenzyl)-6-(D-ribitylimino)-5,6-dihydrouracil. 5-Amino-6-(1-D-ribitylamino)uracil + L-Tyrosine + S-Adenosyl-L-methionine <=> 5-Amino-5-(4-hydroxybenzyl)-6-(D-ribitylimino)-5,6-dihydrouracil + Iminoglycine + L-Methionine + 5'-Deoxyadenosine (R12161, EC 2.5.1.147). Catalysed by FO synthase: CP974_12675.
2. 5-Amino-5-(4-hydroxybenzyl)-6-(D-ribitylimino)-5,6-dihydrouracil <=> 7,8-Didemethyl-8-hydroxy-5-deazariboflavin. 5-Amino-5-(4-hydroxybenzyl)-6-(D-ribitylimino)-5,6-dihydrouracil + S-Adenosyl-L-methionine <=> 7,8-Didemethyl-8-hydroxy-5-deazariboflavin + Ammonia + L-Methionine + 5'-Deoxyadenosine (R12162, EC 4.3.1.32). Catalysed by FO synthase: CP974_12675.
3. New starting compound: (2S)-2-Phospholactate <=> (2S)-Lactyl-2-diphospho-5'-guanosine. (2S)-2-Phospholactate + GTP <=> (2S)-Lactyl-2-diphospho-5'-guanosine + Diphosphate (R09397, EC 2.7.7.68). Catalysed by 2-phospho-L-lactate/phosphoenolpyruvate guanylyltransferase: cofC (CP974_22240).
4. (2S)-Lactyl-2-diphospho-5'-guanosine + 7,8-Didemethyl-8-hydroxy-5-deazariboflavin <=> Coenzyme F420-0. 7,8-Didemethyl-8-hydroxy-5-deazariboflavin + (2S)-Lactyl-2-diphospho-5'-guanosine <=> Coenzyme F420-0 + GMP (R09398, EC 2.7.8.28). Catalysed by LPPG:FO 2-phospho-L-lactate transferase: CP974_11280.
5. Coenzyme F420-0 <=> Coenzyme F420-1. Coenzyme F420-0 + GTP + L-Glutamate <=> Coenzyme F420-1 + GDP + Orthophosphate (R09399, EC 6.3.2.31). Catalysed by dehydro coenzyme F420 reductase / coenzyme F420-0:L-glutamate ligase / coenzyme F420-1:gamma-L-glutamate ligase: CP974_11285.
6. Coenzyme F420-1 <=> Coenzyme F420. Coenzyme F420-1 + GTP + L-Glutamate <=> Coenzyme F420 + GDP + Orthophosphate (R09400, EC 6.3.2.34). Catalysed by dehydro coenzyme F420 reductase / coenzyme F420-0:L-glutamate ligase / coenzyme F420-1:gamma-L-glutamate ligase: CP974_11285.

Reaction sequence 58 (genes listed for only part of it)
1. L-Tryptophan <=> L-Formylkynurenine. L-Tryptophan + Oxygen <=> L-Formylkynurenine (R00678, EC 1.13.11.11). Catalysed by tryptophan 2,3-dioxygenase: CP974_16050.
2. L-Formylkynurenine <=> L-Kynurenine. Reaction R01959.
3. L-Kynurenine <=> 3-Hydroxy-L-kynurenine. Reaction R01960.
4. 3-Hydroxy-L-kynurenine <=> 3-Hydroxyanthranilate. 3-Hydroxy-L-kynurenine + H2O <=> 3-Hydroxyanthranilate + L-Alanine (R02668, EC 3.7.1.3). Catalysed by kynureninase: kynU (CP974_16055).
5. 3-Hydroxyanthranilate <=> 2-Amino-3-carboxymuconate semialdehyde. Reaction R02665.
6. 2-Amino-3-carboxymuconate semialdehyde <=> Quinolinate. Quinolinate + H2O <=> 2-Amino-3-carboxymuconate semialdehyde (R04293). Non-enzymatic.
7. Quinolinate <=> Nicotinate D-ribonucleotide. Nicotinate D-ribonucleotide + Diphosphate + CO2 <=> Quinolinate + 5-Phospho-alpha-D-ribose 1-diphosphate (R03348, EC 2.4.2.19). Catalysed by nicotinate-nucleotide pyrophosphorylase (carboxylating): CP974_16945.
8. Nicotinate D-ribonucleotide <=> Deamino-NAD+. ATP + Nicotinate D-ribonucleotide <=> Diphosphate + Deamino-NAD+ (R03005, EC 2.7.7.18). Catalysed by nicotinate-nucleotide adenylyltransferase: CP974_09275.
9. Deamino-NAD+ <=> NAD+. ATP + Deamino-NAD+ + Ammonia <=> AMP + Diphosphate + NAD+ (R00189, EC 6.3.1.5). Catalysed by NAD+ synthase: CP974_28460. Alternatively: ATP + Deamino-NAD+ + L-Glutamine + H2O <=> AMP + Diphosphate + NAD+ + L-Glutamate (R00257, EC 6.3.5.1). Catalysed by NAD+ synthase (glutamine-hydrolysing): CP974_07755.

Reaction sequence 59 (genes listed for only part of it)
1. L-Tryptophan <=> IPA imine. L-Tryptophan + Oxygen <=> IPA imine + Hydrogen peroxide (R11119, EC 1.4.3.-). Catalysed by tryptophan oxidase StaO: CP974_02900.
2. IPA imine <=> Chromopyrrolate. 2 IPA imine <=> Chromopyrrolate (R11120). Catalysed by chromopyrrolic acid synthase: CP974_02895.
3. Chromopyrrolate <=> K-252c. Chromopyrrolate + 2 Oxygen + 2 NADH + 3 H+ <=> K-252c + 2 CO2 + 3 H2O + 2 NAD+ (R11121, EC 1.13.12.-). Catalysed by flavin-dependent monooxygenase StaC: CP974_02875.
4. K-252c <=> Holyrine A. Reaction R11122.
5. Holyrine A <=> O-Demethyl-N-demethyl-staurosporine (R11123). Catalysed by cytochrome P450 StaN: CP974_02910.
6. O-Demethyl-N-demethyl-staurosporine <=> 3'-Demethylstaurosporine (R11129). Catalysed by N-methyltransferase StaMA: CP974_02885.
7. 3'-Demethylstaurosporine <=> Staurosporine. S-Adenosyl-L-methionine + 3'-Demethylstaurosporine <=> S-Adenosyl-L-homocysteine + Staurosporine (R05757, EC 2.1.1.139). Catalysed by O-methyltransferase StaMB: CP974_02880.

Reaction sequence 60 (genes listed for only part of it)
1. Sulfur-carrier protein <=> Adenylyl-[sulfur-carrier protein]. Reaction R07459.
2. Adenylyl-[sulfur-carrier protein] <=> Thiocarboxy-[sulfur-carrier protein]. Reaction R07461.
3. New starting compound: Glycine <=> Iminoglycine. Glycine + Oxygen <=> Iminoglycine + Hydrogen peroxide (R07463, EC 1.4.3.19). Catalysed by glycine oxidase: thiO (CP974_07120).
4. 1-Deoxy-D-xylulose 5-phosphate + Iminoglycine + Thiocarboxy-[sulfur-carrier protein] <=> 2-[(2R,5Z)-2-Carboxy-4-methylthiazol-5(2H)-ylidene]ethyl phosphate. 1-Deoxy-D-xylulose 5-phosphate + Iminoglycine + Thiocarboxy-[sulfur-carrier protein] <=> 2-[(2R,5Z)-2-Carboxy-4-methylthiazol-5(2H)-ylidene]ethyl phosphate + Sulfur-carrier protein + 2 H2O (R10247, EC 2.8.1.10). Catalysed by thiazole synthase: CP974_07130.
5. 2-[(2R,5Z)-2-Carboxy-4-methylthiazol-5(2H)-ylidene]ethyl phosphate <=> 2-(2-Carboxy-4-methylthiazol-5-yl)ethyl phosphate. Reaction R09977.
6. New starting compound: Aminoimidazole ribotide <=> 4-Amino-2-methyl-5-(phosphooxymethyl)pyrimidine. Aminoimidazole ribotide + S-Adenosyl-L-methionine <=> 4-Amino-2-methyl-5-(phosphooxymethyl)pyrimidine + 5'-Deoxyadenosine + L-Methionine + Formate + CO (R03472, EC 4.1.99.17). Catalysed by phosphomethylpyrimidine synthase: thiC (CP974_15100).
7. 4-Amino-2-methyl-5-(phosphooxymethyl)pyrimidine <=> 4-Amino-5-hydroxymethyl-2-methylpyrimidine diphosphate. ATP + 4-Amino-2-methyl-5-(phosphooxymethyl)pyrimidine <=> ADP + 4-Amino-5-hydroxymethyl-2-methylpyrimidine diphosphate (R04509, EC 2.7.4.7). Catalysed by hydroxymethylpyrimidine/phosphomethylpyrimidine kinase: thiD (CP974_22275).
8. 4-Amino-5-hydroxymethyl-2-methylpyrimidine diphosphate + 2-(2-Carboxy-4-methylthiazol-5-yl)ethyl phosphate <=> Thiamin monophosphate. Reaction R10712.
9. Thiamin monophosphate <=> Thiamin diphosphate. ATP + Thiamin monophosphate <=> ADP + Thiamin diphosphate (R00617, EC 2.7.4.16). Catalysed by thiamine-monophosphate kinase: CP974_22270.

Reaction sequence 61 (genes listed for only part of it)
1. L-Glutamate <=> 4-Aminobutanoate. Reaction R00261.
2. 4-Aminobutanoate <=> Succinate semialdehyde. 4-Aminobutanoate + 2-Oxoglutarate <=> Succinate semialdehyde + L-Glutamate (R01648, EC 2.6.1.19). Catalysed by 4-aminobutyrate aminotransferase: CP974_26110; 4-aminobutyrate aminotransferase / (S)-3-amino-2-methylpropionate transaminase / 5-aminovalerate transaminase: gabT. Alternatively: 4-Aminobutanoate + Pyruvate <=> Succinate semialdehyde + L-Alanine (R10178, EC 2.6.1.96). Catalysed by 4-aminobutyrate---pyruvate transaminase: CP974_22650.
3. Succinate semialdehyde <=> Succinate. Succinate semialdehyde + NAD+ + H2O <=> Succinate + NADH + H+ (R00713, EC 1.2.1.16). Catalysed by succinate-semialdehyde dehydrogenase / glutarate-semialdehyde dehydrogenase: CP974_00825, CP974_18695. Alternatively: Succinate semialdehyde + NADP+ + H2O <=> Succinate + NADPH + H+ (R00714, EC 1.2.1.16, 1.2.1.79). Catalysed by succinate-semialdehyde dehydrogenase / glutarate-semialdehyde dehydrogenase: CP974_00825, CP974_18695.

Reaction sequence 62 (genes listed for only part of it)
1. Uracil <=> 5,6-Dihydrouracil. Reaction R00978 or R00977.
2. 5,6-Dihydrouracil <=> 3-Ureidopropionate. 5,6-Dihydrouracil + H2O <=> 3-Ureidopropionate (R02269, EC 3.5.2.2). Catalysed by dihydropyrimidinase: hydA (CP974_26115).
3. 3-Ureidopropionate <=> beta-Alanine. 3-Ureidopropionate + H2O <=> beta-Alanine + CO2 + Ammonia (R00905, EC 3.5.1.6). Catalysed by beta-ureidopropionase: CP974_26105; beta-ureidopropionase / N-carbamoyl-L-amino-acid hydrolase: CP974_11525.
4. New starting compound: Thymine <=> (R)-5,6-Dihydrothymine. Reaction R01415 or R11026.
5. (R)-5,6-Dihydrothymine <=> (R)-3-Ureidoisobutyrate. (R)-5,6-Dihydrothymine + H2O <=> (R)-3-Ureidoisobutyrate (R03055, EC 3.5.2.2). Catalysed by dihydropyrimidinase: hydA.
6. (R)-3-Ureidoisobutyrate <=> (R)-3-Amino-2-methylpropanoate. (R)-3-Ureidoisobutyrate + H2O <=> (R)-3-Amino-2-methylpropanoate + CO2 + Ammonia (R04666, EC 3.5.1.6). Catalysed by beta-ureidopropionase: CP974_26105; beta-ureidopropionase / N-carbamoyl-L-amino-acid hydrolase: CP974_11525.

Reaction sequence 63 (genes listed for only part of it)
1. Sedoheptulose 7-phosphate <=> D-glycero-beta-D-manno-Heptose 7-phosphate (R05645, EC 5.3.1.28). Catalysed by D-sedoheptulose 7-phosphate isomerase: CP974_01180, CP974_02435.
2. D-glycero-beta-D-manno-Heptose 7-phosphate <=> D-glycero-beta-D-manno-Heptose 1,7-bisphosphate. ATP + D-glycero-beta-D-manno-Heptose 7-phosphate <=> ADP + D-glycero-beta-D-manno-Heptose 1,7-bisphosphate (R05646, EC 2.7.1.167). Catalysed by D-beta-D-heptose 7-phosphate kinase / D-beta-D-heptose 1-phosphate adenosyltransferase: rfaE2 (CP974_01185).
3. D-glycero-beta-D-manno-Heptose 1,7-bisphosphate <=> D-glycero-beta-D-manno-Heptose 1-phosphate. D-glycero-beta-D-manno-Heptose 1,7-bisphosphate + H2O <=> D-glycero-beta-D-manno-Heptose 1-phosphate + Orthophosphate (R05647, EC 3.1.3.82). Catalysed by D-glycero-D-manno-heptose 1,7-bisphosphate phosphatase: CP974_01135, CP974_02495.
4. D-glycero-beta-D-manno-Heptose 1-phosphate <=> ADP-D-glycero-beta-D-manno-heptose. ATP + D-glycero-beta-D-manno-Heptose 1-phosphate <=> Diphosphate + ADP-D-glycero-beta-D-manno-heptose (R05644, EC 2.7.7.70). Catalysed by D-beta-D-heptose 7-phosphate kinase / D-beta-D-heptose 1-phosphate adenosyltransferase: rfaE2.
5. ADP-D-glycero-beta-D-manno-heptose <=> ADP-L-glycero-beta-D-manno-heptose. Reaction R05176.

Reaction sequence 64 (genes listed for only part of it)
1. L-Tyrosine <=> 3-(4-Hydroxyphenyl)pyruvate. L-Tyrosine + 2-Oxoglutarate <=> 3-(4-Hydroxyphenyl)pyruvate + L-Glutamate (R00734, EC 2.6.1.1, 2.6.1.9). Catalysed by aspartate aminotransferase: CP974_17960, CP974_29355; aspartate aminotransferase: CP974_26350; histidinol-phosphate aminotransferase: CP974_05625, CP974_06825, hisC.
2. 3-(4-Hydroxyphenyl)pyruvate <=> Homogentisate. 3-(4-Hydroxyphenyl)pyruvate + Oxygen <=> Homogentisate + CO2 (R02521, EC 1.13.11.27). Catalysed by 4-hydroxyphenylpyruvate dioxygenase: hppD (CP974_10815).
3. Homogentisate <=> 4-Maleylacetoacetate. Homogentisate + Oxygen <=> 4-Maleylacetoacetate (R02519, EC 1.13.11.5). Catalysed by homogentisate 1,2-dioxygenase: CP974_04950.
4. 4-Maleylacetoacetate <=> 4-Fumarylacetoacetate. Reaction R03181.
5. 4-Fumarylacetoacetate <=> Acetoacetate + Fumarate. Acetoacetate + Fumarate <=> 4-Fumarylacetoacetate + H2O (R01364, EC 3.7.1.2). Catalysed by fumarylacetoacetase: fahA (CP974_17745).

Reaction sequence 65 (genes listed for only part of it)
1. D-Glucose 1-phosphate <=> ADP-glucose. Reaction R00948.
2. ADP-glucose <=> Amylose. ADP-glucose + Amylose <=> ADP + Amylose (R02421, EC 2.4.1.21). Catalysed by starch synthase: CP974_02440.
3. Amylose <=> Starch (R02110, EC 2.4.1.18). Catalysed by 1,4-alpha-glucan branching enzyme: glgB (CP974_21720).
4. Starch <=> Maltodextrin. Starch + n H2O <=> (n+1) Maltodextrin (R11261, EC 3.2.1.68). Catalysed by isoamylase: glgX (CP974_21770), glgX (CP974_25050).
5. Maltodextrin <=> 1-alpha-D-[(1->4)-alpha-D-Glucosyl](n-1)-alpha-D-glucopyranoside. Reaction R01824.
6. 1-alpha-D-[(1->4)-alpha-D-Glucosyl](n-1)-alpha-D-glucopyranoside <=> alpha,alpha-Trehalose. 1-alpha-D-[(1->4)-alpha-D-Glucosyl](n-1)-alpha-D-glucopyranoside + H2O <=> alpha,alpha-Trehalose + Maltodextrin (R11256, EC 3.2.1.141). Catalysed by maltooligosyltrehalose trehalohydrolase: treZ (CP974_25035).

Reaction sequence 66 (genes listed for only part of it)
1. Acetyl-CoA <=> Malonyl-CoA. ATP + Acetyl-CoA + HCO3- <=> ADP + Orthophosphate + Malonyl-CoA (R00742, EC 6.4.1.2). Catalysed by acetyl-CoA/propionyl-CoA/long-chain acyl-CoA carboxylase, biotin carboxylase, biotin carboxyl carrier protein: CP974_19565.
2. Malonyl-CoA <=> Malonyl-[acyl-carrier protein]. Malonyl-CoA + Acyl-carrier protein <=> CoA + Malonyl-[acyl-carrier protein] (R01626, EC 2.3.1.39). Catalysed by [acyl-carrier-protein] S-malonyltransferase: CP974_08705.
3. From the substrate of step 1: Acetyl-CoA <=> Acetyl-[acyl-carrier protein]. Reaction R01624.
4. Acetyl-[acyl-carrier protein] + Malonyl-[acyl-carrier protein] <=> Acetoacetyl-[acp]. Acetyl-[acyl-carrier protein] + Malonyl-[acyl-carrier protein] <=> Acetoacetyl-[acp] + CO2 + Acyl-carrier protein (R04355, EC 2.3.1.179). Catalysed by 3-oxoacyl-[acyl-carrier-protein] synthase II: fabF (CP974_08720).
Alternative to steps 3-4: Acetyl-CoA + Malonyl-[acyl-carrier protein] <=> Acetoacetyl-[acp]. Acetyl-CoA + Malonyl-[acyl-carrier protein] <=> Acetoacetyl-[acp] + CoA + CO2 (R10707, EC 2.3.1.180). Catalysed by 3-oxoacyl-[acyl-carrier-protein] synthase III: CP974_00010, CP974_08710, CP974_22645, CP974_26580, fabH (CP974_29285).

Reaction sequence 67 (genes listed for only part of it)
1. D-Gluconic acid <=> 2-Dehydro-3-deoxy-D-gluconate. Reaction R01538.
2. 2-Dehydro-3-deoxy-D-gluconate <=> 2-Dehydro-3-deoxy-6-phospho-D-gluconate. ATP + 2-Dehydro-3-deoxy-D-gluconate <=> ADP + 2-Dehydro-3-deoxy-6-phospho-D-gluconate (R01541, EC 2.7.1.45). Catalysed by 2-dehydro-3-deoxygluconokinase: CP974_19805.
3. 2-Dehydro-3-deoxy-6-phospho-D-gluconate <=> D-Glyceraldehyde 3-phosphate + Pyruvate (R05605, EC 4.1.2.14). Catalysed by 2-dehydro-3-deoxyphosphogluconate aldolase / (4S)-4-hydroxy-2-oxoglutarate aldolase: eda (CP974_07940).
4. D-Glyceraldehyde 3-phosphate <=> 3-Phospho-D-glyceroyl phosphate. Reaction R01061 (CP974_01630, gap), as in step 6 of reaction sequence 6.
5. 3-Phospho-D-glyceroyl phosphate <=> 3-Phospho-D-glycerate. Reaction R01512 (pgk), as in step 7 of reaction sequence 6.

Reaction sequence 68 (genes listed for only part of it)
1. GTP <=> (8S)-3',8-Cyclo-7,8-dihydroguanosine 5'-triphosphate. GTP + S-Adenosyl-L-methionine + Reduced acceptor <=> (8S)-3',8-Cyclo-7,8-dihydroguanosine 5'-triphosphate + 5'-Deoxyadenosine + L-Methionine + Acceptor (R09394, EC 4.1.99.22). Catalysed by GTP 3',8-cyclase: moaA (CP974_05480), CP974_24025.
2. (8S)-3',8-Cyclo-7,8-dihydroguanosine 5'-triphosphate <=> Precursor Z. (8S)-3',8-Cyclo-7,8-dihydroguanosine 5'-triphosphate + H2O <=> Precursor Z + Diphosphate (R11372, EC 4.6.1.17). Catalysed by cyclic pyranopterin monophosphate synthase: moaC (CP974_12245).
3. Precursor Z <=> Molybdopterin. Precursor Z + 2 Thiocarboxy-[sulfur-carrier protein] <=> Molybdopterin + 2 Sulfur-carrier protein (R09395, EC 2.8.1.12). Catalysed by molybdopterin synthase catalytic subunit: CP974_20695.
4. Molybdopterin <=> Adenylated molybdopterin. Reaction R09726.
5. Adenylated molybdopterin <=> Molybdoenzyme molybdenum cofactor. Adenylated molybdopterin + Molybdate <=> Molybdoenzyme molybdenum cofactor + AMP + H2O (R09735, EC 2.10.1.1). Catalysed by molybdopterin molybdotransferase: CP974_12250, CP974_14620.

Reaction sequence 69 (genes listed for only part of it)
1. L-Glutamate + L-Cysteine <=> gamma-L-Glutamyl-L-cysteine. ATP + L-Glutamate + L-Cysteine <=> ADP + Orthophosphate + gamma-L-Glutamyl-L-cysteine (R00894, EC 6.3.2.2). Catalysed by glutamate---cysteine ligase / carboxylate-amine ligase: CP974_00525, CP974_01155, CP974_01600, CP974_25455, CP974_27800.
2. New starting compound: L-Histidine <=> Hercynine. L-Histidine + 3 S-Adenosyl-L-methionine + H+ <=> Hercynine + 3 S-Adenosyl-L-homocysteine (R01169, EC 2.1.1.44). Catalysed by L-histidine Nalpha-methyltransferase: egtD (CP974_27935).
3. gamma-L-Glutamyl-L-cysteine + Hercynine <=> gamma-L-Glutamyl-S-(hercyn-2-yl)-L-cysteine S-oxide. Hercynine + gamma-L-Glutamyl-L-cysteine + Oxygen <=> gamma-L-Glutamyl-S-(hercyn-2-yl)-L-cysteine S-oxide + H2O (R11013, EC 1.14.99.50). Catalysed by gamma-glutamyl hercynylcysteine S-oxide synthase: egtB (CP974_27945).
4. gamma-L-Glutamyl-S-(hercyn-2-yl)-L-cysteine S-oxide <=> S-(Hercyn-2-yl)-L-cysteine S-oxide. gamma-L-Glutamyl-S-(hercyn-2-yl)-L-cysteine S-oxide + H2O <=> S-(Hercyn-2-yl)-L-cysteine S-oxide + L-Glutamate (R11021, EC 3.5.1.118). Catalysed by gamma-glutamyl hercynylcysteine S-oxide hydrolase: egtC (CP974_27940).
5. S-(Hercyn-2-yl)-L-cysteine S-oxide <=> Ergothioneine. Reaction R11023.

Reaction sequence 70
1. Chorismate <=> Prephenate (R01715, EC 5.4.99.5). Catalysed by chorismate mutase: CP974_18755.
2. Prephenate <=> Phenylpyruvate. Prephenate <=> Phenylpyruvate + H2O + CO2 (R01373, EC 4.2.1.51). Catalysed by prephenate dehydratase: pheA (CP974_15210).
3. Phenylpyruvate <=> L-Phenylalanine. L-Phenylalanine + 2-Oxoglutarate <=> Phenylpyruvate + L-Glutamate (R00694, EC 2.6.1.1, 2.6.1.9). Catalysed by aspartate aminotransferase: CP974_17960, CP974_29355; aspartate aminotransferase: CP974_26350; histidinol-phosphate aminotransferase: CP974_05625, CP974_06825, hisC.

Reaction sequence 71 (genes listed for only part of it)
1. Tetrahydrofolate <=> 5,10-Methylenetetrahydrofolate. 5,10-Methylenetetrahydrofolate + Glycine + H2O <=> Tetrahydrofolate + L-Serine (R00945, EC 2.1.2.1). Catalysed by glycine hydroxymethyltransferase: CP974_19045, CP974_21400, CP974_21840.
2. 5,10-Methylenetetrahydrofolate <=> 5,10-Methenyltetrahydrofolate. 5,10-Methylenetetrahydrofolate + NADP+ <=> 5,10-Methenyltetrahydrofolate + NADPH (R01220, EC 1.5.1.5). Catalysed by methylenetetrahydrofolate dehydrogenase (NADP+) / methenyltetrahydrofolate cyclohydrolase: CP974_18970, CP974_28920.
3. 5,10-Methenyltetrahydrofolate <=> 10-Formyltetrahydrofolate. 5,10-Methenyltetrahydrofolate + H2O <=> 10-Formyltetrahydrofolate + H+ (R01655, EC 3.5.4.9). Catalysed by methylenetetrahydrofolate dehydrogenase (NADP+) / methenyltetrahydrofolate cyclohydrolase: CP974_18970, CP974_28920.
4. 10-Formyltetrahydrofolate <=> Tetrahydrofolate. Reaction R00943.

Reaction sequence 72 (genes listed for only part of it)
1. L-Histidine <=> Urocanate. L-Histidine <=> Urocanate + Ammonia (R01168, EC 4.3.1.3). Catalysed by histidine ammonia-lyase: hutH (CP974_19620).
2. Urocanate <=> 4-Imidazolone-5-propanoate. 4-Imidazolone-5-propanoate <=> Urocanate + H2O (R02914, EC 4.2.1.49). Catalysed by urocanate hydratase: CP974_11530.
3. 4-Imidazolone-5-propanoate <=> N-Formimino-L-glutamate. 4-Imidazolone-5-propanoate + H2O <=> N-Formimino-L-glutamate (R02288, EC 3.5.2.7). Catalysed by imidazolonepropionase: CP974_11515.
4. N-Formimino-L-glutamate <=> N-Formyl-L-glutamate. Reaction R02286.
5. N-Formyl-L-glutamate <=> L-Glutamate. Reaction R00525.

Reaction sequence 73 (genes listed for only part of it)
1. Pyruvate <=> (R)-2-Methylmalate. Reaction R07399.
2. (R)-2-Methylmalate <=> 2-Methylmaleate. (R)-2-Methylmalate <=> 2-Methylmaleate + H2O (R03896, EC 4.2.1.35). Catalysed by 3-isopropylmalate/(R)-2-methylmalate dehydratase large subunit: leuC; 3-isopropylmalate/(R)-2-methylmalate dehydratase small subunit: leuD.
3. 2-Methylmaleate <=> D-erythro-3-Methylmalate. 2-Methylmaleate + H2O <=> D-erythro-3-Methylmalate (R03898, EC 4.2.1.35). Catalysed by 3-isopropylmalate/(R)-2-methylmalate dehydratase large subunit: leuC; 3-isopropylmalate/(R)-2-methylmalate dehydratase small subunit: leuD.
4. D-erythro-3-Methylmalate <=> 2-Oxobutanoate. 2-Oxobutanoate + CO2 + NADH + H+ <=> D-erythro-3-Methylmalate + NAD+ (R00994, EC 1.1.1.85). Catalysed by 3-isopropylmalate dehydrogenase: CP974_22060.

Reaction sequence 74 (genes listed for only part of it)
1. GMP <=> Guanosine. GMP + H2O <=> Guanosine + Orthophosphate (R01227, EC 3.1.3.5). Catalysed by 5'-nucleotidase: CP974_13830; 5'-nucleotidase: CP974_10575.
2. Guanosine <=> Guanine. Guanosine + Orthophosphate <=> Guanine + alpha-D-Ribose 1-phosphate (R02147, EC 2.4.2.1). Catalysed by purine-nucleoside phosphorylase: CP974_19525; purine-nucleoside/S-methyl-5'-thioadenosine phosphorylase / adenosine deaminase: pgeF.
3. Guanine <=> Xanthine. Reaction R01676.
4. Xanthine <=> Urate. Reaction R02103 (CP974_25480, CP974_25475, CP974_25470), as in step 7 of reaction sequence 20.

Reaction sequence 75
1. Sedoheptulose 7-phosphate <=> D-glycero-alpha-D-manno-Heptose 7-phosphate (R09769, EC 5.3.1.28). Catalysed by D-sedoheptulose 7-phosphate isomerase: CP974_01180, CP974_02435.
2. D-glycero-alpha-D-manno-Heptose 7-phosphate <=> D-glycero-alpha-D-manno-Heptose 1,7-bisphosphate. D-glycero-alpha-D-manno-Heptose 7-phosphate + ATP <=> D-glycero-alpha-D-manno-Heptose 1,7-bisphosphate + ADP (R09770, EC 2.7.1.168). Catalysed by D-glycero-alpha-D-manno-heptose-7-phosphate kinase: CP974_02425.
3. D-glycero-alpha-D-manno-Heptose 1,7-bisphosphate <=> D-glycero-alpha-D-manno-Heptose 1-phosphate. D-glycero-alpha-D-manno-Heptose 1,7-bisphosphate + H2O <=> D-glycero-alpha-D-manno-Heptose 1-phosphate + Orthophosphate (R09771, EC 3.1.3.83). Catalysed by D-glycero-D-manno-heptose 1,7-bisphosphate phosphatase: CP974_01135, CP974_02495.

The pathway described above: Metabolic pathways - Streptomyces fradiae
KEGG pathway sfb01100
